Cysteine metabolism in Saccharomyces cerevisiae S288C
Subsystem of S. cerevisiae genome-scale model (karinsasaki/metabolic-networks-modelling), a genome-scale metabolic model of Saccharomyces cerevisiae S288C. It holds 10 reactions and 9 genes.

reaction | equation | compartment | EC | gene rule | PMID
Homoserine O-acetyltransferase | acetyl-CoA_C23H38N7O17P3S + L-homoserine_C4H9NO3 ⇌ coenzyme A_C21H36N7O16P3S + O-acetyl-L-homoserine_C6H11NO4 | cytosol | 2.3.1.31 | MET2 [YNL277W] | -
Sulfate adenylyltransferase | ATP_C10H16N5O13P3 + sulfate_H2O4S → 5'-adenylyl sulfate_C10H14N5O10PS + diphosphate_H4O7P2 | cytosol | 2.7.7.4 | MET3 [YJR010W] | -
Adenylyl-sulfate kinase | 5'-adenylyl sulfate_C10H14N5O10PS + ATP_C10H16N5O13P3 → 3'-phospho-5'-adenylyl sulfate_C10H15N5O13P2S + ADP_C10H15N5O10P2 | cytosol | 2.7.1.25 | MET14 [YKL001C] | -
Phosphoadenosine phosphosulfate reductase | 3'-phospho-5'-adenylyl sulfate_C10H15N5O13P2S + thioredoxin dithiol_C6H9NO2S2R2 → adenosine 3',5'-bisphosphate_C10H15N5O10P2 + thioredoxin disulfide_C6H7NO2S2R2 + sulfite_H2O3S | cytosol | 1.8.4.8 | MET16 [YPR167C] | -
3'(2'),5'-bisphosphate nucleotidase | adenosine 3',5'-bisphosphate_C10H15N5O10P2 → AMP_C10H14N5O7P + phosphate_H3O4P | cytosol | 3.1.3.7 | MET22 [YOL064C] | -
ADP-sulfurylase | ADP_C10H15N5O10P2 + sulfate_H2O4S ⇌ 5'-adenylyl sulfate_C10H14N5O10PS + phosphate_H3O4P | cytosol | 2.7.7.5 | APA1 [YCL050C] | -
Sulfite reductase [NADPH] subunit beta | 3 NADPH_C21H30N7O17P3 + sulfite_H2O3S ⇌ H2S_H2S + 3 NADP(+)_C21H28N7O17P3 | cytosol | 1.8.1.2 | MET5 [YJR137C] | -
Sulfite reductase [NADPH] flavoprotein component | 3 NADPH_C21H30N7O17P3 + sulfite_H2O3S ⇌ H2S_H2S + 3 NADP(+)_C21H28N7O17P3 | cytosol | 1.8.1.2 | MET10 [YFR030W] | -
Putative cysteine synthase | H2S_H2S + O-acetyl-L-serine_C5H9NO4 → acetate_C2H4O2 + L-cysteine_C3H7NO2S | cytosol | 2.5.1.47 | MCY1 [YGR012W] | -
Serine transacetylase | acetyl-CoA_C23H38N7O17P3S + L-serine_C3H7NO3 → coenzyme A_C21H36N7O16P3S + O-acetyl-L-serine_C5H9NO4 | cytosol | 2.3.1.30 | - | -